One subsystem of 889201.20 (emmamglass/ProbioticsAndWomensHealth), a genome-scale metabolic model of Streptococcus cristatus ATCC 51100: 3 reactions and 1 gene.
The model file names no subsystems; reactions are grouped by the subsystem or pathway that their identifiers have in BiGG, VMH, KEGG or MetaCyc, so a group may be only a fragment of its pathway.
The model names genes by KEGG entries, such as capn:CBG49_04405. These are probably homologs, not this organism's own genes.

- Trinitrotoluene + 2 NADPH + 2 H+ <=> 4-Hydroxylamino-2,6-dinitrotoluene + H2O + 2 NADP in the cytosol. rxn07804 (EC 1.-.-.-), encoded by capn:CBG49_04405.
- 2 NADH + 2 H+ + Trinitrotoluene <=> H2O + 2 NAD + 4-Hydroxylamino-2,6-dinitrotoluene in the cytosol. rxn07807 (EC 1.-.-.-), encoded by capn:CBG49_04405.
- 2 NADH + 2 H+ + Trinitrotoluene <=> 2-Hydroxylamino-4,6-dinitrotoluene + H2O + 2 NAD in the cytosol. rxn07832 (EC 1.-.-.-), encoded by capn:CBG49_04405.

Subsystem: Nitrotoluene degradation